Glycine, serine and threonine metabolism in an organism that the file does not name
Subsystem of OptFlux repository model iRC1080, a genome-scale metabolic model of an organism that the file does not name. It holds 33 reactions and 38 genes.

1. alanine---glyoxylate aminotransferase, glyoxysome (AGATx)
   L-Alanine + Glyoxylate => Glycine + Pyruvate  (glyoxysome)
   Genes: CRv4_Au5.s3.g10803.t1

2. Acetyl-CoA:glycine C-acetyltransferase (GLYATx), EC 2.3.1.29, 2.3.1.37
   Acetyl-CoA + Glycine <=> L-2-Amino-3-oxobutanoic acid + CoA + H+  (glyoxysome)
   Genes: CRv4_Au5.s1.g2199.t1

3. L-2-amino-3-oxobutanoate decarboxylation (spontaneous) (AOBUTDxs), EC 1.1.1.381
   L-2-Amino-3-oxobutanoic acid + H+ => Aminoacetone + CO2  (glyoxysome)

4. amine oxidase, glyoxysomal (AMO), EC 1.4.3.21, 1.4.3.4, 1.4.3.6
   Aminoacetone + H+ + H2O + O2 => Hydrogen peroxide + Methylglyoxal + Ammonium  (glyoxysome)
   Genes: CRv4_Au5.s9.g15260.t1

5. dihydrolipoyl dehydrogenase (DHLDH)
   Dihydrolipolprotein + NAD+ => H+ + Lipoylprotein + NADH  (mitochondria)
   Genes: CRv4_Au5.s31.g11386.t1

6. glycine dehydrogenase (decarboxylating) (GLYDHD), EC 1.4.4.2
   Glycine + Lipoylprotein => S-Aminomethyldihydrolipoylprotein + CO2  (mitochondria)
   Genes: CRv4_Au5.s12.g3759.t1 and CRv4_Au5.s6.g12461.t1

7. Glycolate dehydrogenase (GCLDH)
   Oxidized ferredoxin + Glycolate => Reduced ferredoxin + Glyoxylate  (mitochondria)
   Genes: CRv4_Au5.s12.g4262.t1 and CRv4_Au5.s6.g13173.t1

8. alanine---glyoxylate aminotransferase (AGAT)
   L-Alanine + Glyoxylate => Glycine + Pyruvate  (mitochondria)
   Genes: CRv4_Au5.s3.g10803.t1

9. glycine hydroxymethyltransferase (GHMT)
   Glycine + H2O + 5,10-Methylenetetrahydrofolate <=> L-Serine + 5,6,7,8-Tetrahydrofolate  (mitochondria)
   Genes: CRv4_Au5.s9.g15712.t1

10. serine--glyoxylate aminotransferase (SGAT), EC 2.6.1.45
   Glyoxylate + L-Serine <=> Glycine + Hydroxypyruvate  (mitochondria)
   Genes: CRv4_Au5.s1.g1073.t1 or CRv4_Au5.s1.g1073.t2

11. glycine---tRNA ligase, mitochondria (GLYTLm), EC 6.1.1.14
   ATP + Glycine + tRNA(Gly) => AMP + Glycyl-tRNA(Gly) + Diphosphate  (mitochondria)
   Genes: CRv4_Au5.s5.g12019.t1

12. glycerate dehydrogenase, mitochondrial (GLYCDH), EC 4.2.1.30
   H+ + Hydroxypyruvate + NADH => (R)-Glycerate + NAD+  (mitochondria)
   Genes: CRv4_Au5.s6.g13306.t1

13. glycine transaminase (GLYTA), EC 2.6.1.4, 2.6.1.44
   L-Glutamate + Glyoxylate => 2-Oxoglutarate + Glycine  (mitochondria)
   Genes: CRv4_Au5.s1.g1073.t1 or CRv4_Au5.s10.g680.t1 or CRv4_Au5.s6.g13094.t1

14. D-Glycerate:NADP+ 2-oxidoreductase (GLYCOR(nadp))
   (R)-Glycerate + NADP+ <=> H+ + Hydroxypyruvate + NADPH  (cytosol)
   Genes: CRv4_Au5.s16.g6846.t1 or CRv4_Au5.s2.g8547.t1

15. serine---pyruvate transaminase (SPTA)
   Pyruvate + L-Serine <=> L-Alanine + Hydroxypyruvate  (cytosol)
   Genes: CRv4_Au5.s1.g1073.t1 or CRv4_Au5.s1.g1073.t2

16. ATP:(R)-glycerate 3-phosphotransferase (GLYPT), EC 2.7.1.31
   ATP + (R)-Glycerate => 3-Phospho-D-glycerate + ADP + H+  (chloroplast)
   Genes: CRv4_Au5.s12.g3910.t1

17. phosphoglycerate dehydrogenase (PGLYDH), EC 1.1.1.95
   3-Phospho-D-glycerate + NAD+ => 3-Phosphohydroxypyruvate + H+ + NADH  (chloroplast)
   Genes: CRv4_Au5.s7.g14327.t1

18. phosphoserine aminotransferase (PSAT), EC 2.6.1.52
   3-Phosphohydroxypyruvate + L-Glutamate => 2-Oxoglutarate + O-Phospho-L-serine  (chloroplast)
   Genes: CRv4_Au5.s7.g14072.t1

19. aspartate aminotransferase, chloroplast (ASPATh), EC 2.6.1.1
   2-Oxoglutarate + L-Aspartate <=> L-Glutamate + Oxaloacetate  (chloroplast)
   Genes: CRv4_Au5.s2.g8757.t1 or CRv4_Au5.s2.g9246.t1

20. phosphoserine phosphatase (PSP), EC 3.1.3.3
   H2O + O-Phospho-L-serine => Phosphate + L-Serine  (chloroplast)
   Genes: CRv4_Au5.s3.g11319.t1

21. threonine ammonia-lyase (serine) (THRAL), EC 4.3.1.15, 4.3.1.17, 4.3.1.19
   L-Serine <=> Ammonium + Pyruvate  (chloroplast)
   Genes: CRv4_Au5.s2.g8272.t1

22. glycine---tRNA ligase (GLYTL)
   ATP + Glycine + tRNA(Gly) => AMP + Glycyl-tRNA(Gly) + Diphosphate  (cytosol)
   Genes: CRv4_Au5.s10.g308.t1 or CRv4_Au5.s5.g12019.t1

23. Phosphoglycolate phosphatase, chloroplast (PGLYCPh), EC 3.1.3.18
   2-Phosphoglycolate + H2O => Glycolate + Phosphate  (chloroplast)
   Genes: CRv4_Au5.s3.g10524.t1

24. serine---tRNA ligase (SERTL)
   ATP + L-Serine + tRNA(Ser) => AMP + Diphosphate + L-Seryl-tRNA(Ser)  (cytosol)
   Genes: CRv4_Au5.s2.g8460.t1 or CRv4_Au5.s3.g10935.t1

25. threonine---tRNA ligase (THRTL)
   ATP + L-Threonine + tRNA(Thr) => AMP + Diphosphate + L-Threonyl-tRNA(Thr)  (cytosol)
   Genes: CRv4_Au5.s10.g84.t1 or CRv4_Au5.s6.g12864.t1

26. threonine---tRNA ligase, mitochondria (THRTLm)
   ATP + L-Threonine + tRNA(Thr) => AMP + Diphosphate + L-Threonyl-tRNA(Thr)  (mitochondria)
   Genes: CRv4_Au5.s6.g12864.t1

27. aspartate kinase (ASPK), EC 2.7.2.4
   L-Aspartate + ATP => 4-Phospho-L-aspartate + ADP  (chloroplast)
   Genes: CRv4_Au5.s10.g807.t1 or CRv4_Au5.s31.g11378.t1

28. aspartate-semialdehyde dehydrogenase (ASADH), EC 1.2.1.11
   4-Phospho-L-aspartate + H+ + NADPH => L-Aspartate 4-semialdehyde + NADP+ + Phosphate  (chloroplast)
   Genes: CRv4_Au5.s2.g9297.t1

29. homoserine dehydrogenase (HSDH), EC 1.1.1.3
   L-Aspartate 4-semialdehyde + H+ + NADPH => L-Homoserine + NADP+  (chloroplast)
   Genes: CRv4_Au5.s2.g8991.t1 or CRv4_Au5.s31.g11378.t1

30. homoserine kinase (HSK), EC 2.7.1.39
   ATP + L-Homoserine => ADP + H+ + O-Phospho-L-homoserine  (chloroplast)
   Genes: CRv4_Au5.s2.g8449.t1

31. threonine synthase (THRS), EC 4.2.3.1
   H2O + O-Phospho-L-homoserine => Phosphate + L-Threonine  (chloroplast)
   Genes: CRv4_Au5.s10.g679.t1

32. threonine aldolase (THRA), EC 4.1.2.48, 4.1.2.5
   L-Threonine <=> Acetaldehyde + Glycine  (chloroplast)
   Genes: CRv4_Au5.s10.g124.t2

33. dihydrolipoamide dehydrogenase (E3), chloroplast (PDHe3hr), EC 1.8.1, 1.8.1.4
   Dihydrolipoamide + NAD+ <=> H+ + Lipoamide + NADH  (chloroplast)
   Genes: CRv4_Au5.s1.g1301.t1

Genes: CRv4_Au5.s3.g10803.t1, CRv4_Au5.s2.g8757.t1, CRv4_Au5.s2.g9246.t1, CRv4_Au5.s9.g15260.t1, CRv4_Au5.s31.g11386.t1, CRv4_Au5.s12.g4262.t1, CRv4_Au5.s6.g13173.t1, CRv4_Au5.s9.g15712.t1, CRv4_Au5.s1.g2199.t1, CRv4_Au5.s6.g13306.t1, CRv4_Au5.s16.g6846.t1, CRv4_Au5.s2.g8547.t1, CRv4_Au5.s12.g3759.t1, CRv4_Au5.s6.g12461.t1, CRv4_Au5.s12.g3910.t1, CRv4_Au5.s1.g1073.t1, CRv4_Au5.s10.g680.t1, CRv4_Au5.s6.g13094.t1, CRv4_Au5.s10.g308.t1, CRv4_Au5.s5.g12019.t1, CRv4_Au5.s2.g8449.t1, CRv4_Au5.s3.g10524.t1, CRv4_Au5.s7.g14327.t1, CRv4_Au5.s7.g14072.t1, CRv4_Au5.s3.g11319.t1, CRv4_Au5.s2.g8460.t1, CRv4_Au5.s3.g10935.t1, CRv4_Au5.s1.g1073.t2, CRv4_Au5.s10.g124.t2, CRv4_Au5.s2.g8272.t1, CRv4_Au5.s10.g679.t1, CRv4_Au5.s10.g84.t1, CRv4_Au5.s6.g12864.t1, CRv4_Au5.s2.g9297.t1, CRv4_Au5.s10.g807.t1, CRv4_Au5.s31.g11378.t1, CRv4_Au5.s2.g8991.t1, CRv4_Au5.s1.g1301.t1